Fatty acid metabolism - Borrelia miyamotoi LB-2001
KEGG pathway bmo01212
Organism: Borrelia miyamotoi LB-2001 (Prokaryotes > Bacteria > Spirochaetota > Borrelia)
Projected from a reference pathway through KEGG orthologs, so not all of it need apply to this organism.
Only part of this genome's gene assignments is listed here.
Class: Pathway map

Reactions
  3-Oxohexanoyl-CoA <=> Butanoyl-CoA + Acetyl-CoA. Acetyl-CoA + Butanoyl-CoA <=> CoA + 3-Oxohexanoyl-CoA (R01177, EC 2.3.1.9). Catalysed by acetyl-CoA C-acetyltransferase: I871_00550.
  Acetoacetyl-CoA <=> Acetyl-CoA. 2 Acetyl-CoA <=> CoA + Acetoacetyl-CoA (R00238, EC 2.3.1.9). Catalysed by acetyl-CoA C-acetyltransferase: I871_00550.
